Pathway: Steroid degradation - Escherichia coli BL21-Gold(DE3)pLysS AG
KEGG pathway ebd00984
Organism: Escherichia coli BL21-Gold(DE3)pLysS AG (Prokaryotes > Bacteria > Enterobacteria > Escherichia)
The steps and any description are KEGG's general ones. This genome's genes are matched to them by orthology.
Class: Metabolism > Xenobiotics biodegradation and metabolism

Reactions:
3-[(3aS,4S,5R,7aS)-5-Hydroxy-7a-methyl-1-oxooctahydro-1H-inden-4-yl]-3-oxopropanoyl-CoA => Acetyl-CoA + (3aS,4S,5R,7aS)-5-Hydroxy-7a-methyl-1-oxooctahydro-1H-indene-4-carboxyl-CoA. 3-[(3aS,4S,5R,7aS)-5-Hydroxy-7a-methyl-1-oxooctahydro-1H-inden-4-yl]-3-oxopropanoyl-CoA + CoA <=> (3aS,4S,5R,7aS)-5-Hydroxy-7a-methyl-1-oxooctahydro-1H-indene-4-carboxyl-CoA + Acetyl-CoA (R13479, EC 2.3.1.16). Catalysed by acetyl-CoA acyltransferase: ECBD_1318, ECBD_4180.
9-Carboxy-6-methyl-3,7-dioxononanoyl-CoA => Acetyl-CoA + 7-Carboxy-4-methyl-5-oxoheptanoyl-CoA. 9-Carboxy-6-methyl-3,7-dioxononanoyl-CoA + CoA <=> 7-Carboxy-4-methyl-5-oxoheptanoyl-CoA + Acetyl-CoA (R13483, EC 2.3.1.16). Catalysed by acetyl-CoA acyltransferase: ECBD_1318, ECBD_4180.
3,24-Dioxocholest-4-en-26-oyl-CoA => Propanoyl-CoA + 3-Oxochol-4-en-24-oyl-CoA. 3,24-Dioxocholest-4-en-26-oyl-CoA + CoA <=> 3-Oxochol-4-en-24-oyl-CoA + Propanoyl-CoA (R13467, EC 2.3.1.16). Catalysed by acetyl-CoA acyltransferase: ECBD_1318, ECBD_4180.
3,22-Dioxochol-4-en-24-oyl-CoA => Acetyl-CoA + 3-Oxopregnene-20-carboxyl-CoA. 3,22-Dioxochol-4-en-24-oyl-CoA + CoA <=> 3-Oxopregnene-20-carboxyl-CoA + Acetyl-CoA (R13471, EC 2.3.1.16). Catalysed by acetyl-CoA acyltransferase: ECBD_1318, ECBD_4180.
